163_or_mb1_mdr_rdr_dp_mb2_lib_bz_fix (JorgeAEP/JorgeEspejel_MasterThesis): Transport, Inner Membrane (part 1 of 2)
Organism: an organism or community that the file does not name
263 reactions and 289 genes.
The model file names no subsystems; reactions are grouped by the subsystem or pathway that their identifiers have in BiGG, VMH, KEGG or MetaCyc, so a group may be only a fragment of its pathway.

reaction | equation | compartment | EC | gene rule | PMID
1,2 diacylglycerol transport via flipping (periplasm to cytoplasm, n-C12:0) | 1,2-Diacyl-sn-glycerol (didodecanoyl, n-C12:0) [periplasm] => 1,2-Diacyl-sn-glycerol (didodecanoyl, n-C12:0) [cytosol] | several | - | - | -
1,2 diacylglycerol transport via flipping (periplasm to cytoplasm, n-C14:0) | 1,2-Diacyl-sn-glycerol (ditetradecanoyl, n-C14:0) [periplasm] => 1,2-Diacyl-sn-glycerol (ditetradecanoyl, n-C14:0) [cytosol] | several | - | - | -
1,2 diacylglycerol transport via flipping (periplasm to cytoplasm, n-C14:1) | 1,2-Diacyl-sn-glycerol (ditetradec-7-enoyl, n-C14:1) [periplasm] => 1,2-Diacyl-sn-glycerol (ditetradec-7-enoyl, n-C14:1) [cytosol] | several | - | - | -
1,2 diacylglycerol transport via flipping (periplasm to cytoplasm, n-C16:1) | 1,2-Diacyl-sn-glycerol (dihexadec-9-enoyl, n-C16:1) [periplasm] => 1,2-Diacyl-sn-glycerol (dihexadec-9-enoyl, n-C16:1) [cytosol] | several | - | - | -
1,2 diacylglycerol transport via flipping (periplasm to cytoplasm, n-C18:0) | 1,2-Diacyl-sn-glycerol (dioctadecanoyl, n-C18:0) [periplasm] => 1,2-Diacyl-sn-glycerol (dioctadecanoyl, n-C18:0) [cytosol] | several | - | - | -
(R)-Propane-1,2-diol facilitated transport (periplasm) | (R)-Propane-1,2-diol [periplasm] <=> (R)-Propane-1,2-diol [cytosol] | several | - | - | -
1,4-alpha-D-glucan transport via ABC system (periplasm) | 1,4-alpha-D-glucan [periplasm] + ATP [cytosol] + H2O [cytosol] => 1,4-alpha-D-glucan [cytosol] + ADP [cytosol] + H+ [cytosol] + Phosphate [cytosol] | several | - | PLDIME_04948 | -
2-Acyl-sn-glycero-3-phosphoethanolamine (n-C12:0) transporter via facilitated diffusion (periplasm) | 2-Acyl-sn-glycero-3-phosphoethanolamine (n-C12:0) [periplasm] => 2-Acyl-sn-glycero-3-phosphoethanolamine (n-C12:0) [cytosol] | several | - | - | -
2-Acyl-sn-glycero-3-phosphoethanolamine (n-C14:0) transporter via facilitated diffusion (periplasm) | 2-Acyl-sn-glycero-3-phosphoethanolamine (n-C14:0) [periplasm] => 2-Acyl-sn-glycero-3-phosphoethanolamine (n-C14:0) [cytosol] | several | - | - | -
2-Acyl-sn-glycero-3-phosphoethanolamine (n-C14:1) transporter via facilitated diffusion (periplasm) | 2-Acyl-sn-glycero-3-phosphoethanolamine (n-C14:1) [periplasm] => 2-Acyl-sn-glycero-3-phosphoethanolamine (n-C14:1) [cytosol] | several | - | - | -
2-Acyl-sn-glycero-3-phosphoethanolamine (n-C16:0) transporter via facilitated diffusion (periplasm) | 2-Acyl-sn-glycero-3-phosphoethanolamine (n-C16:0) [periplasm] => 2-Acyl-sn-glycero-3-phosphoethanolamine (n-C16:0) [cytosol] | several | - | PLDIME_00443 | -
2-Acyl-sn-glycero-3-phosphoethanolamine (n-C16:1) transporter via facilitated diffusion (periplasm) | 2-Acyl-sn-glycero-3-phosphoethanolamine (n-C16:1) [periplasm] => 2-Acyl-sn-glycero-3-phosphoethanolamine (n-C16:1) [cytosol] | several | - | PLDIME_00443 | -
2-Acyl-sn-glycero-3-phosphoethanolamine (n-C18:0) transporter via facilitated diffusion (periplasm) | 2-Acyl-sn-glycero-3-phosphoethanolamine (n-C18:0) [periplasm] => 2-Acyl-sn-glycero-3-phosphoethanolamine (n-C18:0) [cytosol] | several | - | PLDIME_00443 | -
2-Acyl-sn-glycero-3-phosphoethanolamine (n-C18:1) transporter via facilitated diffusion (periplasm) | 2-Acyl-sn-glycero-3-phosphoethanolamine (n-C18:1) [periplasm] => 2-Acyl-sn-glycero-3-phosphoethanolamine (n-C18:1) [cytosol] | several | - | PLDIME_00443 | -
2-Acyl-sn-glycero-3-phosphoglycerol (n-C16:0) transporter via facilitated diffusion (periplasm) | 2-Acyl-sn-glycero-3-phosphoglycerol (n-C16:0) [periplasm] => 2-Acyl-sn-glycero-3-phosphoglycerol (n-C16:0) [cytosol] | several | - | PLDIME_00443 | -
2-Acyl-sn-glycero-3-phosphoglycerol (n-C16:1) transporter via facilitated diffusion (periplasm) | 2-Acyl-sn-glycero-3-phosphoglycerol (n-C16:1) [periplasm] => 2-Acyl-sn-glycero-3-phosphoglycerol (n-C16:1) [cytosol] | several | - | PLDIME_00443 | -
2-Acyl-sn-glycero-3-phosphoglycerol (n-C18:0) transporter via facilitated diffusion (periplasm) | 2-Acyl-sn-glycero-3-phosphoglycerol (n-C18:0) [periplasm] => 2-Acyl-sn-glycero-3-phosphoglycerol (n-C18:0) [cytosol] | several | - | PLDIME_00443 | -
2-Acyl-sn-glycero-3-phosphoglycerol (n-C18:1) transporter via facilitated diffusion (periplasm) | 2-Acyl-sn-glycero-3-phosphoglycerol (n-C18:1) [periplasm] => 2-Acyl-sn-glycero-3-phosphoglycerol (n-C18:1) [cytosol] | several | - | PLDIME_00443 | -
2 ketogluconate transporter | 2-Dehydro-D-gluconate [periplasm] + H+ [periplasm] => 2-Dehydro-D-gluconate [cytosol] + H+ [cytosol] | several | - | PLDIME_04800 | -
DHCINM transport via diffusion   periplasm | 3,4-Dihydroxy-trans-cinnamate [periplasm] <=> 3,4-Dihydroxy-trans-cinnamate [cytosol] | several | - | - | -
H+/Isovalerate symport (periplasm) | 3-Methylbutanoic acid [periplasm] + H+ [periplasm] => 3-Methylbutanoic acid [cytosol] + H+ [cytosol] | several | - | - | -
3OXOADPt LPAREN pp RPAREN | 3-Oxoadipate [periplasm] + H+ [periplasm] => 3-Oxoadipate [cytosol] + H+ [cytosol] | several | - | PLDIME_00805 | -
3,4DHBZ1t LPAREN pp RPAREN | 3,4-Dihydroxybenzoate [periplasm] + H+ [periplasm] => 3,4-Dihydroxybenzoate [cytosol] + H+ [cytosol] | several | - | PLDIME_00811 | -
Acetoacetate transport via proton symport  (periplasm) | Acetoacetate [periplasm] + H+ [periplasm] => Acetoacetate [cytosol] + H+ [cytosol] | several | - | PLDIME_03186 | -
Acetaldehyde reversible transport (periplasm) | Acetaldehyde [periplasm] <=> Acetaldehyde [cytosol] | several | - | none (spontaneous) | -
N-Acetyl-D-glucosamine transport via PEP:Pyr PTS  (periplasm) | N-Acetyl-D-glucosamine [periplasm] + Phosphoenolpyruvate [cytosol] => N-Acetyl-D-glucosamine 6-phosphate [cytosol] + Pyruvate [cytosol] | several | - | PLDIME_01259 or (PLDIME_01259 and PLDIME_02488) or (PLDIME_01051 and PLDIME_01259 and PLDIME_02488) | -
Citrate transport via sodium symport  periplasm | Cis-Aconitate [periplasm] + Sodium [periplasm] => Cis-Aconitate [cytosol] + Sodium [cytosol] | several | - | PLDIME_00733 and PLDIME_00734 and PLDIME_00735 | -
Cisaconitate transport periplasm | Cis-Aconitate [periplasm] => Cis-Aconitate [cytosol] | several | - | PLDIME_06035 and PLDIME_06037 | -
Na+/Acetate symport (periplasm) | Acetate [periplasm] + Sodium [periplasm] => Acetate [cytosol] + Sodium [cytosol] | several | - | PLDIME_00500 or PLDIME_04311 or PLDIME_05015 | -
Acetate transport in via proton symport | Acetate [periplasm] + 2 H+ [periplasm] => Acetate [cytosol] + 2 H+ [cytosol] | several | - | PLDIME_03702 | -
Adenine transport via proton symport (reversible) (periplasm) | Adenine [periplasm] + H+ [periplasm] => Adenine [cytosol] + H+ [cytosol] | several | - | PLDIME_03011 or PLDIME_04837 | -
AEP transport via ABC system periplasm | 2-Aminoethylphosphonate [periplasm] + ATP [cytosol] + H2O [cytosol] => 2-Aminoethylphosphonate [cytosol] + ADP [cytosol] + H+ [cytosol] + Phosphate [cytosol] | several | - | (PLDIME_02496 and PLDIME_02497 and PLDIME_02498) or (PLDIME_05831 and PLDIME_05832 and PLDIME_05833 and PLDIME_05834) | -
D-alanyl-D-alanine (DalaDala) transport via ABC system (periplasm) | D-Alanyl-D-alanine [periplasm] + ATP [cytosol] + H2O [cytosol] => ADP [cytosol] + D-Alanyl-D-alanine [cytosol] + H+ [cytosol] + Phosphate [cytosol] | several | - | PLDIME_06141 or PLDIME_06181 or (PLDIME_06178 and PLDIME_06181) or (PLDIME_02142 and PLDIME_02143 and PLDIME_02144 and PLDIME_02146) or (PLDIME_02143 and PLDIME_02144 and PLDIME_02145 and PLDIME_02146) or (PLDIME_01292 and PLDIME_01296 and PLDIME_01297 and PLDIME_01298 and PLDIME_01299) or (PLDIME_01293 and PLDIME_01296 and PLDIME_01297 and PLDIME_01298 and PLDIME_01299) or (PLDIME_01295 and PLDIME_01296 and PLDIME_01297 and PLDIME_01298 and PLDIME_01299) or (PLDIME_02142 and PLDIME_02143 and PLDIME_02144 and PLDIME_02145 and PLDIME_02146) | -
L-alanine transport via ABC system (periplasm) | L-Alanine [periplasm] + ATP [cytosol] + H2O [cytosol] => ADP [cytosol] + L-Alanine [cytosol] + H+ [cytosol] + Phosphate [cytosol] | several | - | (PLDIME_04165 and PLDIME_04415) or (PLDIME_04414 and PLDIME_04415 and PLDIME_05767) or (PLDIME_04415 and PLDIME_05765 and PLDIME_05767) or (PLDIME_00830 and PLDIME_00831 and PLDIME_00832 and PLDIME_00833 and PLDIME_00834) | -
L-alanine transport in via sodium symport (periplasm) | L-Alanine [periplasm] + Sodium [periplasm] => L-Alanine [cytosol] + Sodium [cytosol] | several | - | PLDIME_02228 | -
Ampicilin transport  periplasm | Ampicillin [periplasm] => Ampicillin [cytosol] | several | - | - | -
Arsenite efflux via ATP hydrolysis (periplasm) | Arsenite [cytosol] + ATP [cytosol] + H2O [cytosol] => ADP [cytosol] + Arsenite [periplasm] + H+ [cytosol] + Phosphate [cytosol] | several | 3.6.3.16 | PLDIME_05471 | -
Arsenate reversible transport via symport (periplasm) | Arsenate [periplasm] + H+ [periplasm] => Arsenate [cytosol] + H+ [cytosol] | several | - | PLDIME_00816 or PLDIME_03619 | -
L-aspartate transport via ABC system (periplasm) | L-Aspartate [periplasm] + ATP [cytosol] + H2O [cytosol] => ADP [cytosol] + L-Aspartate [cytosol] + H+ [cytosol] + Phosphate [cytosol] | several | 3.6.3.21 | PLDIME_01784 or PLDIME_02579 or (PLDIME_01784 and PLDIME_02579) or (PLDIME_03314 and PLDIME_03315 and PLDIME_03316 and PLDIME_03317) or (PLDIME_03391 and PLDIME_03392 and PLDIME_03393 and PLDIME_03394) | -
L-aspartate uptake via facillitated diffusion | L-Aspartate [periplasm] <=> L-Aspartate [cytosol] | several | - | PLDIME_03233 | -
L-aspartate transport in via proton symport (periplasm) | L-Aspartate [periplasm] + H+ [periplasm] => L-Aspartate [cytosol] + H+ [cytosol] | several | - | PLDIME_02106 | -
Beta-alanine transport in via proton symport (periplasm) | Beta-Alanine [periplasm] + H+ [periplasm] => Beta-Alanine [cytosol] + H+ [cytosol] | several | - | PLDIME_01856 | -
Transport of (r)-3-hydroxybutanoate [extraorganism-cytosol](passive) | (R)-3-Hydroxybutanoate [periplasm] + H+ [periplasm] => (R)-3-Hydroxybutanoate [cytosol] + H+ [cytosol] | several | - | PLDIME_04650 | -
Butanesulfonate transport via ABC system (periplasm) | ATP [cytosol] + Butanesulfonate [periplasm] + H2O [cytosol] => ADP [cytosol] + Butanesulfonate [cytosol] + H+ [cytosol] + Phosphate [cytosol] | several | - | PLDIME_05743 or (PLDIME_00744 and PLDIME_02005) or (PLDIME_00744 and PLDIME_02447) or (PLDIME_00744 and PLDIME_05743) or (PLDIME_02005 and PLDIME_02980) or (PLDIME_00742 and PLDIME_00744 and PLDIME_02447) or (PLDIME_00742 and PLDIME_02447 and PLDIME_02883) or (PLDIME_01929 and PLDIME_01930 and PLDIME_01931) or (PLDIME_02452 and PLDIME_02454 and PLDIME_02455) | -
Calcium transport via ABC system (periplasm) | ATP [cytosol] + Calcium [periplasm] + H2O [cytosol] => ADP [cytosol] + Calcium [cytosol] + H+ [cytosol] + Phosphate [cytosol] | several | 3.6.3.8 | PLDIME_05065 | -
Cadmium (Cd+2) transport out via proton antiport (periplasm) | Cadmium [cytosol] + H+ [periplasm] + Potassium [periplasm] => Cadmium [periplasm] + H+ [cytosol] + Potassium [cytosol] | several | - | PLDIME_00978 or PLDIME_04192 or PLDIME_05851 | -
L-Cysteinylglycine (Cys-Gly) transport via ABC system (periplasm) | ATP [cytosol] + Cys Gly [periplasm] + H2O [cytosol] => ADP [cytosol] + Cys Gly [cytosol] + H+ [cytosol] + Phosphate [cytosol] | several | - | PLDIME_06141 or PLDIME_06181 or (PLDIME_06178 and PLDIME_06181) or (PLDIME_01292 and PLDIME_01296 and PLDIME_01297 and PLDIME_01298 and PLDIME_01299) or (PLDIME_01293 and PLDIME_01296 and PLDIME_01297 and PLDIME_01298 and PLDIME_01299) or (PLDIME_01295 and PLDIME_01296 and PLDIME_01297 and PLDIME_01298 and PLDIME_01299) | -
Cinnamic acid transport  diffusion  periplasm | Trans-Cinnamate [cytosol] <=> Trans-Cinnamate [periplasm] | several | - | - | -
Citrate transport via sodium symport  periplasm | Citrate [periplasm] + Sodium [periplasm] => Citrate [cytosol] + Sodium [cytosol] | several | - | PLDIME_00733 and PLDIME_00734 and PLDIME_00735 | -
Citrate proton symport periplasm | Citrate [periplasm] + H+ [periplasm] => Citrate [cytosol] + H+ [cytosol] | several | - | PLDIME_02116 or PLDIME_04105 or PLDIME_05075 | -
Citrate transport periplasm | Citrate [periplasm] => Citrate [cytosol] | several | - | PLDIME_06035 and PLDIME_06037 | -
Chloramphenicol transport via diffusion  periplasm to cytosol | Chloramphenicol [periplasm] => Chloramphenicol [cytosol] | several | - | - | -
CO2 transporter via diffusion (periplasm) | CO2 [periplasm] <=> CO2 [cytosol] | several | - | none (spontaneous) | -
Cobalt transport out via proton antiporter (periplasm) | Co2+ [cytosol] + H+ [periplasm] + Potassium [periplasm] => Co2+ [periplasm] + H+ [cytosol] + Potassium [cytosol] | several | - | PLDIME_00978 or PLDIME_04192 or PLDIME_05851 | -
Conyferyl alcohol transport via diffusion   periplasm | Coniferol [periplasm] <=> Coniferol [cytosol] | several | - | - | -
L-carnitine transport via ABC system (periplasm) | ATP [cytosol] + L-Carnitine [periplasm] + H2O [cytosol] => ADP [cytosol] + L-Carnitine [cytosol] + H+ [cytosol] + Phosphate [cytosol] | several | - | (PLDIME_01797 and PLDIME_01798) or (PLDIME_01302 and PLDIME_01303 and PLDIME_01305) or (PLDIME_01303 and PLDIME_01304 and PLDIME_01305) or (PLDIME_01797 and PLDIME_01798 and PLDIME_01799) or (PLDIME_01797 and PLDIME_01798 and PLDIME_05784) or (PLDIME_02655 and PLDIME_02656 and PLDIME_02665) | -
L-carnitine outward transport (H+ antiport) | L-Carnitine [periplasm] + H+ [periplasm] => L-Carnitine [cytosol] + H+ [cytosol] | several | - | PLDIME_02239 or PLDIME_05696 | -
Crotonobetaine transport via ABC system (periplasm) | ATP [cytosol] + Crotonobetaine [periplasm] + H2O [cytosol] => ADP [cytosol] + Crotonobetaine [cytosol] + H+ [cytosol] + Phosphate [cytosol] | several | - | (PLDIME_01797 and PLDIME_01798) or (PLDIME_01797 and PLDIME_01798 and PLDIME_01799) or (PLDIME_01797 and PLDIME_01798 and PLDIME_05784) | -
Cronobetaine outward transport (H+ antiport) | Crotonobetaine [periplasm] + H+ [periplasm] <=> Crotonobetaine [cytosol] + H+ [cytosol] | several | - | PLDIME_02239 or PLDIME_05696 | -
Copper transport via ABC system (periplasm) | ATP [cytosol] + Copper [periplasm] + H2O [cytosol] => ADP [cytosol] + Copper [cytosol] + H+ [cytosol] + Phosphate [cytosol] | several | 3.6.3.4 | PLDIME_00260 or PLDIME_04930 | -
Cyanate transport via proton symport  periplasm | Hydrogen cyanide [periplasm] + H+ [periplasm] => Hydrogen cyanide [cytosol] + H+ [cytosol] | several | - | PLDIME_00705 or PLDIME_03319 | -
Co transport via diffusion (periplasm to cytosol) | Carbon monoxide [periplasm] <=> Carbon monoxide [cytosol] | several | - | none (spontaneous) | -
D-alanine transport via ABC peptide transporter | D-Alanine [periplasm] + ATP [cytosol] + H2O [cytosol] => ADP [cytosol] + D-Alanine [cytosol] + H+ [cytosol] + Phosphate [cytosol] | several | - | PLDIME_01569 and PLDIME_01570 and PLDIME_01571 and PLDIME_01572 and PLDIME_01573 | -
D-lactate transport via proton symport (periplasm) | H+ [periplasm] + D-Lactate [periplasm] => H+ [cytosol] + D-Lactate [cytosol] | several | - | PLDIME_01360 or PLDIME_04589 | -
Ethanolamine transport in via proton symport | Ethanolamine [periplasm] + H+ [periplasm] => Ethanolamine [cytosol] + H+ [cytosol] | several | - | PLDIME_02918 | -
Ethanesulfonate transport via ABC system (periplasm) | ATP [cytosol] + Ethanesulfonate [periplasm] + H2O [cytosol] => ADP [cytosol] + Ethanesulfonate [cytosol] + H+ [cytosol] + Phosphate [cytosol] | several | - | PLDIME_05743 or (PLDIME_00744 and PLDIME_02005) or (PLDIME_00744 and PLDIME_05743) or (PLDIME_02005 and PLDIME_02980) or (PLDIME_01929 and PLDIME_01930 and PLDIME_01931) or (PLDIME_02452 and PLDIME_02454 and PLDIME_02455) | -
Ethanol reversible transport via diffusion (periplasm) | Ethanol [periplasm] <=> Ethanol [cytosol] | several | - | none (spontaneous) | -
Fatty-acid--CoA ligase (butanoate transport via vectoral Co-A coupling) | ATP [cytosol] + Butyrate (n-C4:0) [periplasm] + CoA [cytosol] + H+ [periplasm] => AMP [cytosol] + Butanoyl-CoA [cytosol] + H+ [cytosol] + Diphosphate [cytosol] | several | - | - | -
Fatty-acid--CoA ligase (pentanoate / valerate transport via vectoral Co-A coupling) | ATP [cytosol] + CoA [cytosol] + H+ [periplasm] + Pentanoate [periplasm] => AMP [cytosol] + H+ [cytosol] + Diphosphate [cytosol] + Pentanoyl-CoA [cytosol] | several | - | PLDIME_03577 or PLDIME_03578 or PLDIME_05377 | -
Formaldehyde transport via diffusion (periplasm) | Formaldehyde [periplasm] <=> Formaldehyde [cytosol] | several | - | none (spontaneous) | -
Ferribactin  ABC system  cytoplasm to periplasm | ATP [cytosol] + Ferribactin Pputida KT2440 specific [cytosol] + H2O [cytosol] => ADP [cytosol] + Ferribactin Pputida KT2440 specific [periplasm] + H+ [cytosol] + Phosphate [cytosol] | several | - | PLDIME_04022 | -
Iron (III) transport via ABC system (GTP) (periplasm) | Iron (Fe3+) [periplasm] + GTP [cytosol] + H2O [cytosol] => Iron (Fe3+) [cytosol] + GDP [cytosol] + H+ [cytosol] + Phosphate [cytosol] | several | - | PLDIME_03201 | -
Enterochelin transport2 via ABC system periplasm | ATP [cytosol] + Enterochelin [cytosol] + H2O [cytosol] => ADP [cytosol] + Enterochelin [periplasm] + H+ [cytosol] + Phosphate [cytosol] | several | - | PLDIME_00637 or PLDIME_03910 | -
Enterochelin transport (secretion) | Enterochelin [cytosol] + H+ [periplasm] => Enterochelin [periplasm] + H+ [cytosol] | several | - | PLDIME_03014 | -
Formamide transport | Formamide [cytosol] <=> Formamide [periplasm] | several | - | - | -
Fructose transport via PEP:Pyr PTS (f6p generating) (periplasm) | D-Fructose [periplasm] + Phosphoenolpyruvate [cytosol] => D-Fructose 6-phosphate [cytosol] + Pyruvate [cytosol] | several | - | PLDIME_01259 or (PLDIME_01259 and PLDIME_02488) | -
D-fructose transport via PEP:Pyr PTS (periplasm) | D-Fructose [periplasm] + Phosphoenolpyruvate [cytosol] => D-Fructose 1-phosphate [cytosol] + Pyruvate [cytosol] | several | - | PLDIME_01259 or (PLDIME_01259 and PLDIME_02488) or (PLDIME_01314 and PLDIME_01316) | -
Fumarate transport via diffusion in (periplasm) | Fumarate [periplasm] <=> Fumarate [cytosol] | several | - | PLDIME_03233 | -
Fumarate transport via proton symport (2 H) (periplasm) | Fumarate [periplasm] + 2 H+ [periplasm] => Fumarate [cytosol] + 2 H+ [cytosol] | several | - | PLDIME_03702 | -
Sn-glycerol-3-phosphoethanolamine transport via ABC system (periplasm) | ATP [cytosol] + Sn-Glycero-3-phosphoethanolamine [periplasm] + H2O [cytosol] => ADP [cytosol] + Sn-Glycero-3-phosphoethanolamine [cytosol] + H+ [cytosol] + Phosphate [cytosol] | several | - | PLDIME_00048 or PLDIME_00049 or PLDIME_03463 or PLDIME_04948 | -
Sn-glycerol-3-phosphoglycerol transport via ABC system (periplasm) | ATP [cytosol] + Glycerophosphoglycerol [periplasm] + H2O [cytosol] => ADP [cytosol] + Glycerophosphoglycerol [cytosol] + H+ [cytosol] + Phosphate [cytosol] | several | - | PLDIME_00048 or PLDIME_00049 or PLDIME_03463 or PLDIME_04948 | -
D-galactonate transport via proton symport (periplasm) | D-Galactonate [periplasm] + H+ [periplasm] => D-Galactonate [cytosol] + H+ [cytosol] | several | - | PLDIME_03827 | -
D-galactarte transport via proton symport, reversible (periplasm) | D-Galactarate [periplasm] + H+ [periplasm] => D-Galactarate [cytosol] + H+ [cytosol] | several | - | PLDIME_00270 or PLDIME_01283 | -
D-galacturonate transport via proton symport, reversible (periplasm) | D-Galacturonate [periplasm] + H+ [periplasm] => D-Galacturonate [cytosol] + H+ [cytosol] | several | - | PLDIME_00825 or PLDIME_03002 or PLDIME_04560 | -
Glycaldehyde transport via ABC system  periplasm | ATP [cytosol] + Glycolaldehyde [periplasm] + H2O [cytosol] => ADP [cytosol] + Glycolaldehyde [cytosol] + H+ [cytosol] + Phosphate [cytosol] | several | - | PLDIME_05561 and PLDIME_05564 | -
D-gluconate transport via proton symport, reversible (periplasm) | D-Gluconate [periplasm] + H+ [periplasm] => D-Gluconate [cytosol] + H+ [cytosol] | several | - | PLDIME_03597 | -
D-glucarate transport via proton symport, reversible (periplasm) | D-Glucarate [periplasm] + H+ [periplasm] => D-Glucarate [cytosol] + H+ [cytosol] | several | - | PLDIME_00270 or PLDIME_01283 | -
D-glucuronate transport via proton symport, reversible (periplasm) | D-Glucuronate [periplasm] + H+ [periplasm] => D-Glucuronate [cytosol] + H+ [cytosol] | several | - | PLDIME_00825 or PLDIME_01879 or PLDIME_03002 or PLDIME_04560 | -
D-glucose transport via ABC system (periplasm) | ATP [cytosol] + D-Glucose [periplasm] + H2O [cytosol] => ADP [cytosol] + D-Glucose [cytosol] + H+ [cytosol] + Phosphate [cytosol] | several | 3.6.3.17 | PLDIME_01435 or (PLDIME_03555 and PLDIME_03556 and PLDIME_03557 and PLDIME_03558) | -
D-glucose transport via PEP:Pyr PTS (periplasm) | D-Glucose [periplasm] + Phosphoenolpyruvate [cytosol] => D-Glucose 6-phosphate [cytosol] + Pyruvate [cytosol] | several | - | PLDIME_01259 or (PLDIME_01259 and PLDIME_02488) | -
L-glutamine transport via ABC system (periplasm) | ATP [cytosol] + L-Glutamine [periplasm] + H2O [cytosol] => ADP [cytosol] + L-Glutamine [cytosol] + H+ [cytosol] + Phosphate [cytosol] | several | 3.6.3.21 | (PLDIME_04450 and PLDIME_04451) or (PLDIME_01784 and PLDIME_04638 and PLDIME_05365) or (PLDIME_01785 and PLDIME_04451 and PLDIME_05365) or (PLDIME_01785 and PLDIME_05364 and PLDIME_05365) or (PLDIME_04451 and PLDIME_04638 and PLDIME_05365) or (PLDIME_04638 and PLDIME_05364 and PLDIME_05365) | -
4-aminobutyrate/glutamate antiport (periplasm) | 4-Aminobutanoate [cytosol] + L-Glutamate [periplasm] <=> 4-Aminobutanoate [periplasm] + L-Glutamate [cytosol] | several | - | - | -
L-glutamate transport via ABC system (periplasm) | ATP [cytosol] + L-Glutamate [periplasm] + H2O [cytosol] => ADP [cytosol] + L-Glutamate [cytosol] + H+ [cytosol] + Phosphate [cytosol] | several | 3.6.3.21 | PLDIME_01784 or PLDIME_02579 or (PLDIME_01784 and PLDIME_02579) or (PLDIME_03314 and PLDIME_03315 and PLDIME_03316 and PLDIME_03317) or (PLDIME_03391 and PLDIME_03392 and PLDIME_03393 and PLDIME_03394) | -
L-glutamate transport via proton symport, reversible (periplasm) | L-Glutamate [periplasm] + H+ [periplasm] => L-Glutamate [cytosol] + H+ [cytosol] | several | - | PLDIME_02106 | -
Na+/glutamate symport (periplasm) | L-Glutamate [periplasm] + Sodium [periplasm] => L-Glutamate [cytosol] + Sodium [cytosol] | several | - | PLDIME_02323 | -
Glyceraldehyde facilitated diffusion (periplasm) | D-Glyceraldehyde [periplasm] <=> D-Glyceraldehyde [cytosol] | several | - | PLDIME_03398 | -
Sn-Glycerol 2-phosphate transport via ABC system (periplasm) | ATP [cytosol] + Glycerol 2-phosphate [periplasm] + H2O [cytosol] => ADP [cytosol] + Glycerol 2-phosphate [cytosol] + H+ [cytosol] + Phosphate [cytosol] | several | - | PLDIME_00049 or PLDIME_04948 | -
Sn-Glycerol 3-phosphate transport via ABC system (periplasm) | ATP [cytosol] + Glycerol 3-phosphate [periplasm] + H2O [cytosol] => ADP [cytosol] + Glycerol 3-phosphate [cytosol] + H+ [cytosol] + Phosphate [cytosol] | several | 3.6.3.20 | PLDIME_00048 or PLDIME_00049 or PLDIME_03463 or PLDIME_04948 | -
Glycerol-3-phosphate : phosphate antiporter (periplasm) | Glycerol 3-phosphate [periplasm] + Phosphate [cytosol] => Glycerol 3-phosphate [cytosol] + Phosphate [periplasm] | several | - | PLDIME_02417 | -
D-glycerate transport via proton symport, reversible (periplasm) | (R)-Glycerate [periplasm] + H+ [periplasm] => (R)-Glycerate [cytosol] + H+ [cytosol] | several | - | PLDIME_01283 | -
Glycolate transport via proton symport, reversible (periplasm) | Glycolate [periplasm] + H+ [periplasm] => Glycolate [cytosol] + H+ [cytosol] | several | - | PLDIME_01360 or PLDIME_04589 | -
Glycolate transport via sodium symport (periplasm) | Glycolate [periplasm] + Sodium [periplasm] => Glycolate [cytosol] + Sodium [cytosol] | several | - | PLDIME_00500 or PLDIME_04311 or PLDIME_05015 | -
Glycerol transport via channel (periplasm) | Glycerol [cytosol] <=> Glycerol [periplasm] | several | - | PLDIME_03398 (can also be spontaneous) | -
Glycine transport in via sodium symport (periplasm) | Glycine [periplasm] + Sodium [periplasm] => Glycine [cytosol] + Sodium [cytosol] | several | - | PLDIME_02228 | -
Guanosine transport out via proton antiport (periplasm) | Guanosine [cytosol] + H+ [periplasm] => Guanosine [periplasm] + H+ [cytosol] | several | - | PLDIME_05856 | -
Glutathione export via ABC system (cytoplasm to periplasm) | ATP [cytosol] + Reduced glutathione [cytosol] + H2O [cytosol] => ADP [cytosol] + Reduced glutathione [periplasm] + H+ [cytosol] + Phosphate [cytosol] | several | - | - | -
Guanine transport in via proton symport (periplasm) | Guanine [periplasm] + H+ [periplasm] => Guanine [cytosol] + H+ [cytosol] | several | - | PLDIME_00104 or PLDIME_00112 or PLDIME_04837 | -
Guanine transport via diffusion (periplasm) | Guanine [periplasm] <=> Guanine [cytosol] | several | - | PLDIME_04837 | -
H2O transport via diffusion (periplasm) | H2O [periplasm] <=> H2O [cytosol] | several | - | PLDIME_00669 (can also be spontaneous) | -
Hydrogen transport diffusion (periplasm) | Hydrogen [periplasm] <=> Hydrogen [cytosol] | several | - | none (spontaneous) | -
S 3 Hydroxyacetylthio acid transport diffusion C40   periplasm | 3 Hydroxy 4 acetylthiobutanoic acid [periplasm] <=> 3 Hydroxy 4 acetylthiobutanoic acid [cytosol] | several | - | - | -
Mercury  Hg2  transport via diffusion  periplasm to cytoplasm | Mercury charged 2 [periplasm] => Mercury charged 2 [cytosol] | several | - | - | -
L-histidine transport via ABC system (periplasm) | ATP [cytosol] + H2O [cytosol] + L-Histidine [periplasm] => ADP [cytosol] + H+ [cytosol] + L-Histidine [cytosol] + Phosphate [cytosol] | several | 3.6.3.21 | (PLDIME_00865 and PLDIME_00867) or (PLDIME_00865 and PLDIME_00867 and PLDIME_05365) or (PLDIME_03314 and PLDIME_03315 and PLDIME_03316 and PLDIME_03317) | -
L-histidine reversible transport via proton symport (periplasm) | H+ [periplasm] + L-Histidine [periplasm] => H+ [cytosol] + L-Histidine [cytosol] | several | - | PLDIME_00606 or PLDIME_01413 | -
L-homoserineserine efflux via proton symport | H+ [periplasm] + L-Homoserine [cytosol] => H+ [cytosol] + L-Homoserine [periplasm] | several | - | PLDIME_02393 or PLDIME_03983 | -
Hypoxanthine transport in via proton symport (periplasm) | H+ [periplasm] + Hypoxanthine [periplasm] => H+ [cytosol] + Hypoxanthine [cytosol] | several | - | PLDIME_00104 | -
Citrate transport via sodium symport  periplasm | Isocitrate [periplasm] + Sodium [periplasm] => Isocitrate [cytosol] + Sodium [cytosol] | several | - | PLDIME_00733 and PLDIME_00734 and PLDIME_00735 | -
Isocitrate transport in via proton symport | H+ [periplasm] + Isocitrate [periplasm] => H+ [cytosol] + Isocitrate [cytosol] | several | - | PLDIME_02116 or PLDIME_05075 | -
Isocitrate transport periplasm | Isocitrate [periplasm] => Isocitrate [cytosol] | several | - | PLDIME_06035 and PLDIME_06037 | -
L-isoleucine transport via ABC system (periplasm) | ATP [cytosol] + H2O [cytosol] + L-Isoleucine [periplasm] => ADP [cytosol] + H+ [cytosol] + L-Isoleucine [cytosol] + Phosphate [cytosol] | several | - | (PLDIME_04165 and PLDIME_04415) or (PLDIME_04414 and PLDIME_04415 and PLDIME_05767) or (PLDIME_04415 and PLDIME_05765 and PLDIME_05767) or (PLDIME_03314 and PLDIME_03315 and PLDIME_03316 and PLDIME_03317) or (PLDIME_00830 and PLDIME_00831 and PLDIME_00832 and PLDIME_00833 and PLDIME_00834) or (PLDIME_01569 and PLDIME_01570 and PLDIME_01571 and PLDIME_01572 and PLDIME_01573) or (PLDIME_04414 and PLDIME_04415 and PLDIME_04417 and PLDIME_05767 and PLDIME_05768) | -
L-isoleucine reversible transport via proton symport (periplasm) | H+ [periplasm] + L-Isoleucine [periplasm] => H+ [cytosol] + L-Isoleucine [cytosol] | several | - | PLDIME_00489 | -
Indole transport via proton symport, irreversible (periplasm) | H+ [periplasm] + Indole [periplasm] => H+ [cytosol] + Indole [cytosol] | several | - | PLDIME_04809 or PLDIME_05070 or (PLDIME_01638 and PLDIME_04809) or (PLDIME_04808 and PLDIME_04809) or (PLDIME_01638 and PLDIME_04808 and PLDIME_04809) | -
Inosine transport out via proton antiport (perisplasm) | H+ [periplasm] + Inosine [cytosol] => H+ [cytosol] + Inosine [periplasm] | several | - | PLDIME_05856 | -
Isethionate transport via ABC system (periplasm) | ATP [cytosol] + H2O [cytosol] + Isethionic acid [periplasm] => ADP [cytosol] + H+ [cytosol] + Isethionic acid [cytosol] + Phosphate [cytosol] | several | - | PLDIME_05743 or (PLDIME_00744 and PLDIME_02005) or (PLDIME_00744 and PLDIME_02447) or (PLDIME_00744 and PLDIME_05743) or (PLDIME_02005 and PLDIME_02980) or (PLDIME_00742 and PLDIME_00744 and PLDIME_02447) or (PLDIME_00742 and PLDIME_02447 and PLDIME_02883) or (PLDIME_01929 and PLDIME_01930 and PLDIME_01931) or (PLDIME_02452 and PLDIME_02454 and PLDIME_02455) | -
KDO(2)-lipid IV A transport via ABC system (periplasm) | ATP [cytosol] + H2O [cytosol] + KDO(2)-lipid IV(A) [cytosol] => ADP [cytosol] + H+ [cytosol] + KDO(2)-lipid IV(A) [periplasm] + Phosphate [cytosol] | several | - | PLDIME_00667 or PLDIME_04084 | -
Lactose transport via proton aniport (periplasm) | H+ [periplasm] + Lactose [cytosol] => H+ [cytosol] + Lactose [periplasm] | several | - | PLDIME_02624 or PLDIME_02874 or PLDIME_05369 | -
L-leucine transport via ABC system (periplasm) | ATP [cytosol] + H2O [cytosol] + L-Leucine [periplasm] => ADP [cytosol] + H+ [cytosol] + L-Leucine [cytosol] + Phosphate [cytosol] | several | - | (PLDIME_04165 and PLDIME_04415) or (PLDIME_04414 and PLDIME_04415 and PLDIME_05767) or (PLDIME_04415 and PLDIME_05765 and PLDIME_05767) or (PLDIME_03314 and PLDIME_03315 and PLDIME_03316 and PLDIME_03317) or (PLDIME_00830 and PLDIME_00831 and PLDIME_00832 and PLDIME_00833 and PLDIME_00834) or (PLDIME_01569 and PLDIME_01570 and PLDIME_01571 and PLDIME_01572 and PLDIME_01573) or (PLDIME_04414 and PLDIME_04415 and PLDIME_04417 and PLDIME_05767 and PLDIME_05768) | -
L-leucine reversible transport via proton symport (periplasm) | H+ [periplasm] + L-Leucine [periplasm] => H+ [cytosol] + L-Leucine [cytosol] | several | - | PLDIME_00489 | -
L-lactate reversible transport via proton symport (periplasm) | H+ [periplasm] + L-Lactate [periplasm] => H+ [cytosol] + L-Lactate [cytosol] | several | - | PLDIME_01360 or PLDIME_04589 | -
Maltohexaose transport via ABC system (periplasm) | ATP [cytosol] + H2O [cytosol] + Maltohexaose [periplasm] => ADP [cytosol] + H+ [cytosol] + Maltohexaose [cytosol] + Phosphate [cytosol] | several | - | PLDIME_04948 | -
Maltotriose transport via ABC system (periplasm) | ATP [cytosol] + H2O [cytosol] + Maltotriose [periplasm] => ADP [cytosol] + H+ [cytosol] + Maltotriose [cytosol] + Phosphate [cytosol] | several | 3.6.3 | PLDIME_04948 | -
Maltotetraose transport via ABC system (periplasm) | ATP [cytosol] + H2O [cytosol] + Maltotetraose [periplasm] => ADP [cytosol] + H+ [cytosol] + Maltotetraose [cytosol] + Phosphate [cytosol] | several | 3.6.3 | PLDIME_04948 | -
Maltose transport via ABC system (periplasm) | ATP [cytosol] + H2O [cytosol] + Maltose [periplasm] => ADP [cytosol] + H+ [cytosol] + Maltose [cytosol] + Phosphate [cytosol] | several | 3.6.3.19 | PLDIME_04948 | -
Malate transport via proton symport (2 H) (periplasm) | 2 H+ [periplasm] + L-Malate [periplasm] => 2 H+ [cytosol] + L-Malate [cytosol] | several | - | PLDIME_03031 or PLDIME_03702 or PLDIME_05074 | -
Succinate:malate antiporter (periplasm) | L-Malate [periplasm] + Succinate [cytosol] <=> L-Malate [cytosol] + Succinate [periplasm] | several | - | - | -
Succinate transport via diffusion in (periplasm) | Succinate [periplasm] <=> Succinate [cytosol] | several | - | PLDIME_03233 | -
Succinate transport via proton symport (2 H) (periplasm) | 2 H+ [periplasm] + Succinate [periplasm] => 2 H+ [cytosol] + Succinate [cytosol] | several | - | PLDIME_03031 or PLDIME_03702 or PLDIME_05074 | -
Cytosine transport in via proton symport  periplasm | 5-Methylcytosine [periplasm] + H+ [periplasm] => 5-Methylcytosine [cytosol] + H+ [cytosol] | several | - | PLDIME_00317 | -
Melibiose transport in via antiport (periplasm) | H+ [periplasm] + Melibiose [cytosol] => H+ [cytosol] + Melibiose [periplasm] | several | - | PLDIME_02624 or PLDIME_02874 | -
Methanol reversible transport via diffusion (periplasm) | Methanol [periplasm] <=> Methanol [cytosol] | several | - | none (spontaneous) | -
L-methionine transport via ABC system (periplasm) | ATP [cytosol] + H2O [cytosol] + L-Methionine [periplasm] => ADP [cytosol] + H+ [cytosol] + L-Methionine [cytosol] + Phosphate [cytosol] | several | - | PLDIME_02527 or (PLDIME_01947 and PLDIME_01948 and PLDIME_01949) or (PLDIME_02080 and PLDIME_02081 and PLDIME_02082) or (PLDIME_03314 and PLDIME_03315 and PLDIME_03316 and PLDIME_03317) | -